A KEGG organism pathway
Organism: Xylophilus sp. GOD-11R (Prokaryotes > Bacteria > Betaproteobacteria > Xylophilus) (part 1 of 3)
The steps and any description are KEGG's general ones. This genome's genes are matched to them by orthology.

Reaction sequence 1:
(1) Pyruvate <=> (S)-2-Acetolactate. (S)-2-Acetolactate + CO2 <=> 2 Pyruvate (R00226, EC 2.2.1.6). Catalysed by acetolactate synthase I/II/III large subunit: R9X41_06965, R9X41_07205, R9X41_09100, R9X41_10195, R9X41_14150, R9X41_14775, R9X41_14795; acetolactate synthase I/III small subunit: ilvN (R9X41_09105).
(2) (S)-2-Acetolactate <=> 3-Hydroxy-3-methyl-2-oxobutanoic acid (R05071, EC 1.1.1.86). Catalysed by ketol-acid reductoisomerase: ilvC (R9X41_09110).
(3) 3-Hydroxy-3-methyl-2-oxobutanoic acid <=> (R)-2,3-Dihydroxy-3-methylbutanoate. (R)-2,3-Dihydroxy-3-methylbutanoate + NADP+ <=> 3-Hydroxy-3-methyl-2-oxobutanoic acid + NADPH + H+ (R04440, EC 1.1.1.86). Catalysed by ketol-acid reductoisomerase: ilvC.
  Alternative to steps 2-3: (S)-2-Acetolactate => (R)-2,3-Dihydroxy-3-methylbutanoate. (R)-2,3-Dihydroxy-3-methylbutanoate + NADP+ <=> (S)-2-Acetolactate + NADPH + H+ (R04439, EC 1.1.1.86). Catalysed by ketol-acid reductoisomerase: ilvC.
(4) (R)-2,3-Dihydroxy-3-methylbutanoate <=> 3-Methyl-2-oxobutanoic acid. (R)-2,3-Dihydroxy-3-methylbutanoate <=> 3-Methyl-2-oxobutanoic acid + H2O (R04441, EC 4.2.1.9). Catalysed by dihydroxy-acid dehydratase: ilvD (R9X41_07895).
(5) 3-Methyl-2-oxobutanoic acid <=> L-Valine. L-Valine + 2-Oxoglutarate <=> 3-Methyl-2-oxobutanoic acid + L-Glutamate (R01214, EC 2.6.1.42). Catalysed by branched-chain amino acid aminotransferase: R9X41_22260.
(6) New starting compound: 2-Oxobutanoate <=> (S)-2-Aceto-2-hydroxybutanoate. Pyruvate + 2-Oxobutanoate <=> (S)-2-Aceto-2-hydroxybutanoate + CO2 (R08648, EC 2.2.1.6). Catalysed by acetolactate synthase I/II/III large subunit: R9X41_06965, R9X41_07205, R9X41_09100, R9X41_10195, R9X41_14150, R9X41_14775, R9X41_14795; acetolactate synthase I/III small subunit: ilvN.
(7) (S)-2-Aceto-2-hydroxybutanoate <=> (R)-3-Hydroxy-3-methyl-2-oxopentanoate (R05069, EC 1.1.1.86). Catalysed by ketol-acid reductoisomerase: ilvC.
(8) (R)-3-Hydroxy-3-methyl-2-oxopentanoate <=> (R)-2,3-Dihydroxy-3-methylpentanoate. (R)-2,3-Dihydroxy-3-methylpentanoate + NADP+ <=> (R)-3-Hydroxy-3-methyl-2-oxopentanoate + NADPH + H+ (R05068, EC 1.1.1.86). Catalysed by ketol-acid reductoisomerase: ilvC.
(9) (R)-2,3-Dihydroxy-3-methylpentanoate <=> (S)-3-Methyl-2-oxopentanoic acid. (R)-2,3-Dihydroxy-3-methylpentanoate <=> (S)-3-Methyl-2-oxopentanoic acid + H2O (R05070, EC 4.2.1.9). Catalysed by dihydroxy-acid dehydratase: ilvD.
(10) (S)-3-Methyl-2-oxopentanoic acid <=> L-Isoleucine. L-Isoleucine + 2-Oxoglutarate <=> (S)-3-Methyl-2-oxopentanoic acid + L-Glutamate (R02199, EC 2.6.1.42). Catalysed by branched-chain amino acid aminotransferase: R9X41_22260.

Reaction sequence 2:
(1) L-Glutamate <=> L-Glutamyl-tRNA(Glu). tRNA(Glu) + L-Glutamate + ATP <=> L-Glutamyl-tRNA(Glu) + Diphosphate + AMP (R05578, EC 6.1.1.17). Catalysed by glutamyl-tRNA synthetase: gltX (R9X41_17780).
(2) L-Glutamyl-tRNA(Glu) <=> (S)-4-Amino-5-oxopentanoate. L-Glutamyl-tRNA(Glu) + NADPH + H+ <=> (S)-4-Amino-5-oxopentanoate + tRNA(Glu) + NADP+ (R04109, EC 1.2.1.70). Catalysed by glutamyl-tRNA reductase: hemA (R9X41_13985).
(3) (S)-4-Amino-5-oxopentanoate <=> 5-Aminolevulinate. 5-Aminolevulinate <=> (S)-4-Amino-5-oxopentanoate (R02272, EC 5.4.3.8). Catalysed by glutamate-1-semialdehyde 2,1-aminomutase: hemL (R9X41_02330).
(4) 5-Aminolevulinate <=> Porphobilinogen. 2 5-Aminolevulinate <=> Porphobilinogen + 2 H2O (R00036, EC 4.2.1.24). Catalysed by porphobilinogen synthase: hemB (R9X41_22130).
(5) Porphobilinogen <=> Hydroxymethylbilane. 4 Porphobilinogen + H2O <=> Hydroxymethylbilane + 4 Ammonia (R00084, EC 2.5.1.61). Catalysed by hydroxymethylbilane synthase: hemC (R9X41_05290).
(6) Hydroxymethylbilane <=> Uroporphyrinogen III. Hydroxymethylbilane <=> Uroporphyrinogen III + H2O (R03165, EC 4.2.1.75). Catalysed by uroporphyrinogen-III synthase: R9X41_05285.
(7) Uroporphyrinogen III <=> Coproporphyrinogen III. Uroporphyrinogen III <=> Coproporphyrinogen III + 4 CO2 (R03197, EC 4.1.1.37). Catalysed by uroporphyrinogen decarboxylase: hemE (R9X41_04105).
(8) Coproporphyrinogen III <=> Protoporphyrinogen IX. Coproporphyrinogen III + Oxygen <=> Protoporphyrinogen IX + 2 CO2 + 2 H2O (R03220, EC 1.3.3.3). Catalysed by coproporphyrinogen III oxidase: hemF (R9X41_13790). Alternatively: Coproporphyrinogen III + 2 S-Adenosyl-L-methionine <=> Protoporphyrinogen IX + 2 CO2 + 2 L-Methionine + 2 5'-Deoxyadenosine (R06895, EC 1.3.98.3). Catalysed by oxygen-independent coproporphyrinogen III oxidase: hemN (R9X41_05455).
(9) Protoporphyrinogen IX => Protoporphyrin. Protoporphyrinogen IX + 3 Acceptor <=> Protoporphyrin + 3 Reduced acceptor (R12605, EC 1.3.99.-). Catalysed by protoporphyrinogen IX oxidase: R9X41_22125.
(10) Protoporphyrin <=> Heme. Protoporphyrin + Fe2+ <=> Heme + 2 H+ (R00310, EC 4.98.1.1). Catalysed by protoporphyrin/coproporphyrin ferrochelatase: hemH (R9X41_12015).

Reaction sequence 3:
(1) GTP <=> 2,5-Diamino-6-(5-phospho-D-ribosylamino)pyrimidin-4(3H)-one. GTP + 4 H2O <=> Formate + 2,5-Diamino-6-(5-phospho-D-ribosylamino)pyrimidin-4(3H)-one + 2 Orthophosphate (R00425, EC 3.5.4.25). Catalysed by 3,4-dihydroxy 2-butanone 4-phosphate synthase / GTP cyclohydrolase II: ribBA (R9X41_11950).
(2) 2,5-Diamino-6-(5-phospho-D-ribosylamino)pyrimidin-4(3H)-one <=> 5-Amino-6-(5'-phosphoribosylamino)uracil. 2,5-Diamino-6-(5-phospho-D-ribosylamino)pyrimidin-4(3H)-one + H2O <=> 5-Amino-6-(5'-phosphoribosylamino)uracil + Ammonia (R03459, EC 3.5.4.26). Catalysed by diaminohydroxyphosphoribosylaminopyrimidine deaminase / 5-amino-6-(5-phosphoribosylamino)uracil reductase: R9X41_11940.
(3) 5-Amino-6-(5'-phosphoribosylamino)uracil <=> 5-Amino-6-(5'-phospho-D-ribitylamino)uracil. 5-Amino-6-(5'-phospho-D-ribitylamino)uracil + NADP+ <=> 5-Amino-6-(5'-phosphoribosylamino)uracil + NADPH + H+ (R03458, EC 1.1.1.193). Catalysed by diaminohydroxyphosphoribosylaminopyrimidine deaminase / 5-amino-6-(5-phosphoribosylamino)uracil reductase: R9X41_11940.
(4) 5-Amino-6-(5'-phospho-D-ribitylamino)uracil <=> 5-Amino-6-(1-D-ribitylamino)uracil. 5-Amino-6-(5'-phospho-D-ribitylamino)uracil + H2O <=> 5-Amino-6-(1-D-ribitylamino)uracil + Orthophosphate (R07280, EC 3.1.3.104). Catalysed by FMN hydrolase / 5-amino-6-(5-phospho-D-ribitylamino)uracil phosphatase: R9X41_12020.
(5) New starting compound: D-Ribulose 5-phosphate <=> L-3,4-Dihydroxybutan-2-one 4-phosphate. D-Ribulose 5-phosphate <=> L-3,4-Dihydroxybutan-2-one 4-phosphate + Formate (R07281, EC 4.1.99.12). Catalysed by 3,4-dihydroxy 2-butanone 4-phosphate synthase / GTP cyclohydrolase II: ribBA.
(6) 5-Amino-6-(1-D-ribitylamino)uracil + L-3,4-Dihydroxybutan-2-one 4-phosphate <=> 6,7-Dimethyl-8-(D-ribityl)lumazine. 5-Amino-6-(1-D-ribitylamino)uracil + L-3,4-Dihydroxybutan-2-one 4-phosphate <=> 6,7-Dimethyl-8-(D-ribityl)lumazine + 2 H2O + Orthophosphate (R04457, EC 2.5.1.78). Catalysed by 6,7-dimethyl-8-ribityllumazine synthase: R9X41_11090, ribH (R9X41_11955).
(7) 6,7-Dimethyl-8-(D-ribityl)lumazine <=> Riboflavin. 2 6,7-Dimethyl-8-(D-ribityl)lumazine <=> Riboflavin + 5-Amino-6-(1-D-ribitylamino)uracil (R00066, EC 2.5.1.9). Catalysed by riboflavin synthase: R9X41_11945.
(8) Riboflavin <=> FMN. ATP + Riboflavin <=> ADP + FMN (R00549, EC 2.7.1.26). Catalysed by riboflavin kinase / FMN adenylyltransferase: R9X41_16335.
(9) FMN <=> FAD. ATP + FMN <=> Diphosphate + FAD (R00161, EC 2.7.7.2). Catalysed by riboflavin kinase / FMN adenylyltransferase: R9X41_16335.

Reaction sequence 4 (genes listed for only part of it):
(1) 5-Phospho-alpha-D-ribose 1-diphosphate <=> 1-(5-Phospho-D-ribosyl)-ATP. 1-(5-Phospho-D-ribosyl)-ATP + Diphosphate <=> ATP + 5-Phospho-alpha-D-ribose 1-diphosphate (R01071, EC 2.4.2.17). Catalysed by ATP phosphoribosyltransferase: hisG (R9X41_02770); ATP phosphoribosyltransferase regulatory subunit: R9X41_12980.
(2) 1-(5-Phospho-D-ribosyl)-ATP <=> Phosphoribosyl-AMP. 1-(5-Phospho-D-ribosyl)-ATP + H2O <=> Phosphoribosyl-AMP + Diphosphate (R04035, EC 3.6.1.31). Catalysed by phosphoribosyl-ATP pyrophosphohydrolase: R9X41_02815.
(3) Phosphoribosyl-AMP <=> 5-(5-Phospho-D-ribosylaminoformimino)-1-(5-phosphoribosyl)-imidazole-4-carboxamide. Phosphoribosyl-AMP + H2O <=> 5-(5-Phospho-D-ribosylaminoformimino)-1-(5-phosphoribosyl)-imidazole-4-carboxamide (R04037, EC 3.5.4.19). Catalysed by phosphoribosyl-AMP cyclohydrolase: hisI (R9X41_02810).
(4) 5-(5-Phospho-D-ribosylaminoformimino)-1-(5-phosphoribosyl)-imidazole-4-carboxamide <=> N-(5'-Phospho-D-1'-ribulosylformimino)-5-amino-1-(5''-phospho-D-ribosyl)-4-imidazolecarboxamide (R04640, EC 5.3.1.16). Catalysed by phosphoribosylformimino-5-aminoimidazole carboxamide ribotide isomerase: hisA (R9X41_02795).
(5) N-(5'-Phospho-D-1'-ribulosylformimino)-5-amino-1-(5''-phospho-D-ribosyl)-4-imidazolecarboxamide <=> D-erythro-1-(Imidazol-4-yl)glycerol 3-phosphate. N-(5'-Phospho-D-1'-ribulosylformimino)-5-amino-1-(5''-phospho-D-ribosyl)-4-imidazolecarboxamide + L-Glutamine <=> D-erythro-1-(Imidazol-4-yl)glycerol 3-phosphate + 1-(5'-Phosphoribosyl)-5-amino-4-imidazolecarboxamide + L-Glutamate (R04558, EC 4.3.2.10). Catalysed by imidazole glycerol-phosphate synthase subunit HisF: hisF (R9X41_02805); imidazole glycerol-phosphate synthase subunit HisH: hisH (R9X41_02790).
(6) D-erythro-1-(Imidazol-4-yl)glycerol 3-phosphate <=> 3-(Imidazol-4-yl)-2-oxopropyl phosphate. D-erythro-1-(Imidazol-4-yl)glycerol 3-phosphate <=> 3-(Imidazol-4-yl)-2-oxopropyl phosphate + H2O (R03457, EC 4.2.1.19). Catalysed by imidazoleglycerol-phosphate dehydratase: hisB (R9X41_02785).
(7) 3-(Imidazol-4-yl)-2-oxopropyl phosphate <=> L-Histidinol phosphate. L-Histidinol phosphate + 2-Oxoglutarate <=> 3-(Imidazol-4-yl)-2-oxopropyl phosphate + L-Glutamate (R03243, EC 2.6.1.9). Catalysed by histidinol-phosphate aminotransferase: R9X41_02780, R9X41_07975, hisC (R9X41_16165).
(8) L-Histidinol phosphate <=> L-Histidinol. Reaction R03013. No gene is listed for this step.
(9) L-Histidinol <=> L-Histidinal. L-Histidinol + NAD+ <=> L-Histidinal + NADH + H+ (R03012, EC 1.1.1.23). Catalysed by histidinol dehydrogenase: hisD (R9X41_02775).
(10) L-Histidinal <=> L-Histidine. L-Histidinal + H2O + NAD+ <=> L-Histidine + NADH + H+ (R01163, EC 1.1.1.23). Catalysed by histidinol dehydrogenase: hisD.

Reaction sequence 5:
(1) Phosphoenolpyruvate + D-Erythrose 4-phosphate <=> 2-Dehydro-3-deoxy-D-arabino-heptonate 7-phosphate. Phosphoenolpyruvate + D-Erythrose 4-phosphate + H2O <=> 2-Dehydro-3-deoxy-D-arabino-heptonate 7-phosphate + Orthophosphate (R01826, EC 2.5.1.54). Catalysed by 3-deoxy-7-phosphoheptulonate synthase: R9X41_18790.
(2) 2-Dehydro-3-deoxy-D-arabino-heptonate 7-phosphate <=> 3-Dehydroquinate. 2-Dehydro-3-deoxy-D-arabino-heptonate 7-phosphate <=> 3-Dehydroquinate + Orthophosphate (R03083, EC 4.2.3.4). Catalysed by 3-dehydroquinate synthase: aroB (R9X41_02685).
(3) 3-Dehydroquinate <=> 3-Dehydroshikimate. 3-Dehydroquinate <=> 3-Dehydroshikimate + H2O (R03084, EC 4.2.1.10). Catalysed by 3-dehydroquinate dehydratase I: aroD (R9X41_07320); 3-dehydroquinate dehydratase II: aroQ (R9X41_11850).
(4) 3-Dehydroshikimate <=> Shikimate. Shikimate + NADP+ <=> 3-Dehydroshikimate + NADPH + H+ (R02413, EC 1.1.1.25). Catalysed by shikimate dehydrogenase: aroE (R9X41_18850).
(5) Shikimate <=> Shikimate 3-phosphate. ATP + Shikimate <=> ADP + Shikimate 3-phosphate (R02412, EC 2.7.1.71). Catalysed by shikimate kinase: R9X41_02680.
(6) Shikimate 3-phosphate <=> 5-O-(1-Carboxyvinyl)-3-phosphoshikimate. Phosphoenolpyruvate + Shikimate 3-phosphate <=> Orthophosphate + 5-O-(1-Carboxyvinyl)-3-phosphoshikimate (R03460, EC 2.5.1.19). Catalysed by 3-phosphoshikimate 1-carboxyvinyltransferase: R9X41_04355.
(7) 5-O-(1-Carboxyvinyl)-3-phosphoshikimate <=> Chorismate. 5-O-(1-Carboxyvinyl)-3-phosphoshikimate <=> Chorismate + Orthophosphate (R01714, EC 4.2.3.5). Catalysed by chorismate synthase: aroC (R9X41_17645).

Reaction sequence 6:
(1) Chorismate <=> Anthranilate. Chorismate + Ammonia <=> Anthranilate + Pyruvate + H2O (R00985, EC 4.1.3.27). Catalysed by anthranilate synthase component I: trpE (R9X41_01075); anthranilate synthase component II: R9X41_01080. Alternatively: Chorismate + L-Glutamine <=> Anthranilate + Pyruvate + L-Glutamate (R00986, EC 4.1.3.27). Catalysed by anthranilate synthase component I: trpE; anthranilate synthase component II: R9X41_01080.
(2) Anthranilate <=> N-(5-Phospho-D-ribosyl)anthranilate. N-(5-Phospho-D-ribosyl)anthranilate + Diphosphate <=> Anthranilate + 5-Phospho-alpha-D-ribose 1-diphosphate (R01073, EC 2.4.2.18). Catalysed by anthranilate phosphoribosyltransferase: trpD (R9X41_01085).
(3) N-(5-Phospho-D-ribosyl)anthranilate <=> 1-(2-Carboxyphenylamino)-1-deoxy-D-ribulose 5-phosphate (R03509, EC 5.3.1.24). Catalysed by phosphoribosylanthranilate isomerase: R9X41_13255.
(4) 1-(2-Carboxyphenylamino)-1-deoxy-D-ribulose 5-phosphate <=> Indoleglycerol phosphate. 1-(2-Carboxyphenylamino)-1-deoxy-D-ribulose 5-phosphate <=> Indoleglycerol phosphate + CO2 + H2O (R03508, EC 4.1.1.48). Catalysed by indole-3-glycerol phosphate synthase: trpC (R9X41_01090).
(5) Indoleglycerol phosphate <=> L-Tryptophan. L-Serine + Indoleglycerol phosphate <=> L-Tryptophan + D-Glyceraldehyde 3-phosphate + H2O (R02722, EC 4.2.1.20). Catalysed by tryptophan synthase alpha chain: trpA (R9X41_13265); tryptophan synthase beta chain: trpB (R9X41_13260).

Reaction sequence 7:
(1) Acetyl-CoA + Oxaloacetate <=> Citrate. Citrate + CoA <=> Acetyl-CoA + H2O + Oxaloacetate (R00351, EC 2.3.3.1, 2.3.3.5). Catalysed by citrate synthase: R9X41_06880, R9X41_07710, R9X41_10210, R9X41_22550; 2-methylcitrate synthase: prpC (R9X41_04475).
(2) Citrate <=> cis-Aconitate. Citrate <=> cis-Aconitate + H2O (R01325, EC 4.2.1.3). Catalysed by aconitate hydratase: R9X41_18060; aconitate hydratase 2 / 2-methylisocitrate dehydratase: acnB (R9X41_07765).
(3) cis-Aconitate <=> Isocitrate. Isocitrate <=> cis-Aconitate + H2O (R01900, EC 4.2.1.3). Catalysed by aconitate hydratase: R9X41_18060; aconitate hydratase 2 / 2-methylisocitrate dehydratase: acnB.
(4) Isocitrate <=> Glyoxylate. Isocitrate <=> Succinate + Glyoxylate (R00479, EC 4.1.3.1). Catalysed by isocitrate/methylisocitrate lyase: aceA (R9X41_15460).
(5) Acetyl-CoA + Glyoxylate <=> (S)-Malate. (S)-Malate + CoA <=> Acetyl-CoA + H2O + Glyoxylate (R00472, EC 2.3.3.9). Catalysed by malate synthase: R9X41_00815.
(6) (S)-Malate <=> Oxaloacetate. (S)-Malate + NAD+ <=> Oxaloacetate + NADH + H+ (R00342, EC 1.1.1.37). Catalysed by malate dehydrogenase: R9X41_07745.

Reaction sequence 8:
(1) L-Aspartate <=> 4-Phospho-L-aspartate. ATP + L-Aspartate <=> ADP + 4-Phospho-L-aspartate (R00480, EC 2.7.2.4). Catalysed by aspartate kinase: R9X41_09795.
(2) 4-Phospho-L-aspartate <=> L-Aspartate 4-semialdehyde. L-Aspartate 4-semialdehyde + Orthophosphate + NADP+ <=> 4-Phospho-L-aspartate + NADPH + H+ (R02291, EC 1.2.1.11). Catalysed by aspartate-semialdehyde dehydrogenase: asd (R9X41_13240).
(3) L-Aspartate 4-semialdehyde <=> L-Homoserine. L-Homoserine + NAD+ <=> L-Aspartate 4-semialdehyde + NADH + H+ (R01773, EC 1.1.1.3). Catalysed by homoserine dehydrogenase: R9X41_13145. Alternatively: L-Homoserine + NADP+ <=> L-Aspartate 4-semialdehyde + NADPH + H+ (R01775, EC 1.1.1.3). Catalysed by homoserine dehydrogenase: R9X41_13145.
(4) L-Homoserine <=> O-Phospho-L-homoserine. ATP + L-Homoserine <=> ADP + O-Phospho-L-homoserine (R01771, EC 2.7.1.39). Catalysed by homoserine kinase type II: R9X41_05610.
(5) O-Phospho-L-homoserine <=> L-Threonine. O-Phospho-L-homoserine + H2O <=> L-Threonine + Orthophosphate (R01466, EC 4.2.3.1). Catalysed by threonine synthase: thrC (R9X41_13140).

Reaction sequence 9 (genes listed for only part of it):
(1) Geranylgeranyl diphosphate <=> Prephytoene diphosphate. 2 Geranylgeranyl diphosphate <=> Diphosphate + Prephytoene diphosphate (R02065, EC 2.5.1.32). Catalysed by 15-cis-phytoene synthase: hpnD (R9X41_07775), R9X41_16950.
(2) Prephytoene diphosphate <=> 15-cis-Phytoene. Prephytoene diphosphate <=> Diphosphate + 15-cis-Phytoene (R04218, EC 2.5.1.32). Catalysed by 15-cis-phytoene synthase: hpnD, R9X41_16950.
(3) 15-cis-Phytoene <=> 15,9'-dicis-Phytofluene. Reaction R09653. No gene is listed for this step.
(4) 15,9'-dicis-Phytofluene <=> 9,15,9'-tricis-zeta-Carotene. Reaction R09654. No gene is listed for this step.
(5) 9,15,9'-tricis-zeta-Carotene <=> 9,9'-dicis-zeta-Carotene. Reaction R09655. No gene is listed for this step.
(6) 9,9'-dicis-zeta-Carotene <=> 7,9,9'-tricis-Neurosporene. Reaction R09656. No gene is listed for this step.
(7) 7,9,9'-tricis-Neurosporene <=> 7,9,7',9'-tetracis-Lycopene. Reaction R09658. No gene is listed for this step.
(8) 7,9,7',9'-tetracis-Lycopene <=> Lycopene. Reaction R07512. No gene is listed for this step.
(9) From the product of step 2: 15-cis-Phytoene <=> all-trans-Phytofluene. 15-cis-Phytoene + Acceptor <=> all-trans-Phytofluene + Reduced acceptor (R09692, EC 1.3.99.28, 1.3.99.29, 1.3.99.31). Catalysed by phytoene desaturase: R9X41_16955.
(10) all-trans-Phytofluene <=> all-trans-zeta-Carotene. all-trans-Phytofluene + Acceptor <=> all-trans-zeta-Carotene + Reduced acceptor (R04787, EC 1.3.99.28, 1.3.99.29, 1.3.99.31). Catalysed by phytoene desaturase: R9X41_16955.
(11) all-trans-zeta-Carotene <=> all-trans-Neurosporene. all-trans-zeta-Carotene + Reduced acceptor + Oxygen <=> all-trans-Neurosporene + 2 H2O + Acceptor (R04798, EC 1.3.99.26, 1.3.99.28, 1.3.99.31). Catalysed by phytoene desaturase: R9X41_16955.
(12) all-trans-Neurosporene <=> Lycopene. all-trans-Neurosporene + Reduced acceptor + Oxygen <=> Lycopene + Acceptor + 2 H2O (R04800, EC 1.3.99.26, 1.3.99.31). Catalysed by phytoene desaturase: R9X41_16955.

Reaction sequence 10 (genes listed for only part of it):
(1) D-Glucose 1-phosphate <=> ADP-glucose. ATP + D-Glucose 1-phosphate <=> Diphosphate + ADP-glucose (R00948, EC 2.7.7.27). Catalysed by glucose-1-phosphate adenylyltransferase: glgC (R9X41_06500), glgC (R9X41_14350).
(2) ADP-glucose <=> Amylose. ADP-glucose + Amylose <=> ADP + Amylose (R02421, EC 2.4.1.21). Catalysed by starch synthase: glgA (R9X41_14330).
(3) Amylose <=> Starch (R02110, EC 2.4.1.18). Catalysed by 1,4-alpha-glucan branching enzyme: glgB (R9X41_14355).
(4) Starch <=> Maltodextrin. Starch + n H2O <=> (n+1) Maltodextrin (R11261, EC 3.2.1.68). Catalysed by isoamylase: glgX (R9X41_14345).
(5) Maltodextrin <=> 1-alpha-D-[(1->4)-alpha-D-Glucosyl](n-1)-alpha-D-glucopyranoside. Reaction R01824. No gene is listed for this step.
(6) 1-alpha-D-[(1->4)-alpha-D-Glucosyl](n-1)-alpha-D-glucopyranoside <=> alpha,alpha-Trehalose. 1-alpha-D-[(1->4)-alpha-D-Glucosyl](n-1)-alpha-D-glucopyranoside + H2O <=> alpha,alpha-Trehalose + Maltodextrin (R11256, EC 3.2.1.141). Catalysed by maltooligosyltrehalose trehalohydrolase: treZ (R9X41_14340).

Reaction sequence 11:
(1) 3-Methyl-2-oxobutanoic acid + Acetyl-CoA <=> alpha-Isopropylmalate. alpha-Isopropylmalate + CoA <=> Acetyl-CoA + 3-Methyl-2-oxobutanoic acid + H2O (R01213, EC 2.3.3.13). Catalysed by 2-isopropylmalate synthase: leuA (R9X41_09120).
(2) alpha-Isopropylmalate <=> (2R,3S)-3-Isopropylmalate. alpha-Isopropylmalate <=> 2-Isopropylmaleate + H2O (R03968, EC 4.2.1.33). Catalysed by 3-isopropylmalate/(R)-2-methylmalate dehydratase large subunit: R9X41_01260, leuC (R9X41_06605), leuC (R9X41_13220), leuC (R9X41_14930), leuC (R9X41_17185); 3-isopropylmalate/(R)-2-methylmalate dehydratase small subunit: leuD (R9X41_01255), leuD (R9X41_06610), leuD (R9X41_13225), R9X41_14935, leuD (R9X41_17190). Then: (2R,3S)-3-Isopropylmalate <=> 2-Isopropylmaleate + H2O (R04001, EC 4.2.1.33). Catalysed by 3-isopropylmalate/(R)-2-methylmalate dehydratase large subunit: R9X41_01260, leuC; 3-isopropylmalate/(R)-2-methylmalate dehydratase small subunit: leuD, R9X41_14935.
(3) (2R,3S)-3-Isopropylmalate => 4-Methyl-2-oxopentanoate. (2R,3S)-3-Isopropylmalate + NAD+ <=> (2S)-2-Isopropyl-3-oxosuccinate + NADH + H+ (R04426, EC 1.1.1.85). Catalysed by 3-isopropylmalate dehydrogenase: R9X41_06550, leuB (R9X41_13230). Then: 4-Methyl-2-oxopentanoate + CO2 <=> (2S)-2-Isopropyl-3-oxosuccinate (R01652). Non-enzymatic.

Reaction sequence 12:
(1) D-Glucose 1-phosphate <=> dTDP-glucose. dTTP + D-Glucose 1-phosphate <=> Diphosphate + dTDP-glucose (R02328, EC 2.7.7.24). Catalysed by glucose-1-phosphate thymidylyltransferase: rfbA (R9X41_05435).
(2) dTDP-glucose <=> dTDP-4-oxo-6-deoxy-D-glucose. dTDP-glucose <=> dTDP-4-oxo-6-deoxy-D-glucose + H2O (R06513, EC 4.2.1.46). Catalysed by dTDP-glucose 4,6-dehydratase: R9X41_05380, rfbB (R9X41_05425).
(3) dTDP-4-oxo-6-deoxy-D-glucose <=> dTDP-4-dehydro-beta-L-rhamnose (R06514, EC 5.1.3.13). Catalysed by dTDP-4-dehydrorhamnose 3,5-epimerase: rfbC (R9X41_05440).
(4) dTDP-4-dehydro-beta-L-rhamnose <=> dTDP-L-rhamnose. dTDP-L-rhamnose + NADP+ <=> dTDP-4-dehydro-beta-L-rhamnose + NADPH + H+ (R02777, EC 1.1.1.133). Catalysed by dTDP-4-dehydrorhamnose reductase: rfbD (R9X41_05430).

Reaction sequence 13:
(1) Lycopene <=> gamma-Carotene (R05341, EC 5.5.1.19). Catalysed by lycopene beta-cyclase: crtY (R9X41_16960).
(2) gamma-Carotene <=> beta-Carotene (R03824, EC 5.5.1.19). Catalysed by lycopene beta-cyclase: crtY.
(3) beta-Carotene <=> beta-Cryptoxanthin. beta-Carotene + 2 Reduced ferredoxin + H+ + Oxygen <=> beta-Cryptoxanthin + 2 Oxidized ferredoxin + H2O (R07558, EC 1.14.15.24). Catalysed by beta-carotene 3-hydroxylase: R9X41_16945.
(4) beta-Cryptoxanthin <=> Zeaxanthin. beta-Cryptoxanthin + 2 Reduced ferredoxin + H+ + Oxygen <=> Zeaxanthin + 2 Oxidized ferredoxin + H2O (R07559, EC 1.14.15.24). Catalysed by beta-carotene 3-hydroxylase: R9X41_16945.

Reaction sequence 14:
(1) Chorismate <=> Prephenate (R01715, EC 5.4.99.5). Catalysed by chorismate mutase / prephenate dehydratase: pheA (R9X41_04365).
(2) Prephenate <=> Phenylpyruvate. Prephenate <=> Phenylpyruvate + H2O + CO2 (R01373, EC 4.2.1.51). Catalysed by chorismate mutase / prephenate dehydratase: pheA.
(3) Phenylpyruvate <=> L-Phenylalanine. L-Phenylalanine + 2-Oxoglutarate <=> Phenylpyruvate + L-Glutamate (R00694, EC 2.6.1.1, 2.6.1.57, 2.6.1.9). Catalysed by aspartate aminotransferase: R9X41_16035; histidinol-phosphate aminotransferase: R9X41_02780, R9X41_07975, hisC; aromatic-amino-acid transaminase: R9X41_07340.

Reaction sequence 15 (genes listed for only part of it):
(1) D-Glyceraldehyde 3-phosphate + Pyruvate <=> 1-Deoxy-D-xylulose 5-phosphate. Pyruvate + D-Glyceraldehyde 3-phosphate <=> 1-Deoxy-D-xylulose 5-phosphate + CO2 (R05636, EC 2.2.1.7). Catalysed by 1-deoxy-D-xylulose-5-phosphate synthase: dxs (R9X41_12830).
(2) 1-Deoxy-D-xylulose 5-phosphate <=> 2-C-Methyl-D-erythritol 4-phosphate. 2-C-Methyl-D-erythritol 4-phosphate + NADP+ <=> 1-Deoxy-D-xylulose 5-phosphate + NADPH + H+ (R05688, EC 1.1.1.267). Catalysed by 1-deoxy-D-xylulose-5-phosphate reductoisomerase: ispC (R9X41_08605).
(3) 2-C-Methyl-D-erythritol 4-phosphate <=> 4-(Cytidine 5'-diphospho)-2-C-methyl-D-erythritol. 2-C-Methyl-D-erythritol 4-phosphate + CTP <=> 4-(Cytidine 5'-diphospho)-2-C-methyl-D-erythritol + Diphosphate (R05633, EC 2.7.7.60). Catalysed by 2-C-methyl-D-erythritol 4-phosphate cytidylyltransferase: ispD (R9X41_08125).
(4) 4-(Cytidine 5'-diphospho)-2-C-methyl-D-erythritol <=> 2-Phospho-4-(cytidine 5'-diphospho)-2-C-methyl-D-erythritol. 4-(Cytidine 5'-diphospho)-2-C-methyl-D-erythritol + ATP <=> 2-Phospho-4-(cytidine 5'-diphospho)-2-C-methyl-D-erythritol + ADP (R05634, EC 2.7.1.148). Catalysed by 4-diphosphocytidyl-2-C-methyl-D-erythritol kinase: ispE (R9X41_20875).
(5) 2-Phospho-4-(cytidine 5'-diphospho)-2-C-methyl-D-erythritol <=> 2-C-Methyl-D-erythritol 2,4-cyclodiphosphate. 2-Phospho-4-(cytidine 5'-diphospho)-2-C-methyl-D-erythritol <=> 2-C-Methyl-D-erythritol 2,4-cyclodiphosphate + CMP (R05637, EC 4.6.1.12). Catalysed by 2-C-methyl-D-erythritol 2,4-cyclodiphosphate synthase: ispF (R9X41_08130).
(6) 2-C-Methyl-D-erythritol 2,4-cyclodiphosphate <=> 1-Hydroxy-2-methyl-2-butenyl 4-diphosphate. 2-C-Methyl-D-erythritol 2,4-cyclodiphosphate + 2 Reduced ferredoxin <=> 1-Hydroxy-2-methyl-2-butenyl 4-diphosphate + H2O + 2 Oxidized ferredoxin (R08689, EC 1.17.7.1). Catalysed by (E)-4-hydroxy-3-methylbut-2-enyl-diphosphate synthase: ispG (R9X41_13030). Alternatively: 1-Hydroxy-2-methyl-2-butenyl 4-diphosphate + H2O + Oxidized flavodoxin <=> 2-C-Methyl-D-erythritol 2,4-cyclodiphosphate + Reduced flavodoxin (R10859, EC 1.17.7.3). Catalysed by (E)-4-hydroxy-3-methylbut-2-enyl-diphosphate synthase: ispG.
(7) 1-Hydroxy-2-methyl-2-butenyl 4-diphosphate <=> Isopentenyl diphosphate. 1-Hydroxy-2-methyl-2-butenyl 4-diphosphate + 2 Reduced ferredoxin + 2 H+ <=> Isopentenyl diphosphate + 2 Oxidized ferredoxin + H2O (R05884, EC 1.17.7.4). Catalysed by 4-hydroxy-3-methylbut-2-en-1-yl diphosphate reductase: ispH (R9X41_18330).
(8) Isopentenyl diphosphate <=> Dimethylallyl diphosphate. Reaction R01123. No gene is listed for this step.

Reaction sequence 16:
(1) L-Aspartate <=> 4-Phospho-L-aspartate. Reaction R00480 (R9X41_09795), as in step 1 of reaction sequence 8.
(2) 4-Phospho-L-aspartate <=> L-Aspartate 4-semialdehyde. Reaction R02291 (asd), as in step 2 of reaction sequence 8.
(3) L-Aspartate 4-semialdehyde <=> (2S,4S)-4-Hydroxy-2,3,4,5-tetrahydrodipicolinate. L-Aspartate 4-semialdehyde + Pyruvate <=> (2S,4S)-4-Hydroxy-2,3,4,5-tetrahydrodipicolinate + H2O (R10147, EC 4.3.3.7). Catalysed by 4-hydroxy-tetrahydrodipicolinate synthase: dapA (R9X41_06000), R9X41_07400, R9X41_12125, R9X41_21310.

Name of this pathway: Biosynthesis of secondary metabolites - Xylophilus sp. GOD-11R
KEGG pathway xyg01110
Class: Pathway map
